Valine, leucine, and isoleucine metabolism in Bacillus subtilis subsp. subtilis str. 168
Subsystem of fll2_transposed_filled_constrained (YahyaFarooqi/AntiGEM), a genome-scale metabolic model of Bacillus subtilis subsp. subtilis str. 168. It holds 16 reactions and 15 genes.
The model file names no subsystems; reactions are grouped by the subsystem or pathway that their identifiers have in BiGG, VMH, KEGG or MetaCyc, so a group may be only a fragment of its pathway.

- 2 Isobutyryl-CoA + O2 => 2 2-Methylprop-2-enoyl-CoA + 2 H2O in the cytosol. Acyl CoA dehydrogenase  isobutyryl CoA (EC 1.3.99.2), encoded by ydbM [BSU04520] or ldeJ [BSU18260] or fadE [BSU32820]. Closed in the default model.
- L-Threonine => 2-Oxobutanoate + Ammonium in the cytosol. L-threonine deaminase (EC 4.3.1.19), encoded by ilvA [BSU21770].
- 2-Oxobutanoate + H+ + Pyruvate => (S)-2-Aceto-2-hydroxybutanoate + CO2 in the cytosol. 2-aceto-2-hydroxybutanoate synthase (EC 2.2.1.6), encoded by alsS [BSU36010] or (ilvB [BSU28310] and ilvH [BSU28300]).
- (S)-2-Aceto-2-hydroxybutanoate + H+ + NADPH => (R)-2,3-Dihydroxy-3-methylpentanoate + NADP+ in the cytosol. Ketol-acid reductoisomerase (2-Acetolactate) (EC 1.1.1.86), encoded by ilvC [BSU28290].
- (R)-2,3-Dihydroxy-3-methylpentanoate => (S)-3-Methyl-2-oxopentanoate + H2O in the cytosol. Dihydroxy-acid dehydratase (2,3-dihydroxy-3-methylpentanoate) (EC 4.2.1.9), encoded by ilvD [BSU21870].
- (S)-3-Methyl-2-oxopentanoate + L-Glutamate => 2-Oxoglutarate + L-Isoleucine in the cytosol. Isoleucine transaminase (EC 2.6.1.42), encoded by ilvE [BSU02390] or ilvK [BSU38550].
- H+ + 2 Pyruvate => (S)-2-Acetolactate + CO2 in the cytosol. Acetolactate synthase (EC 2.2.1.6), encoded by (ilvB [BSU28310] and ilvH [BSU28300]) or alsS [BSU36010].
- (S)-2-Acetolactate + H+ + NADPH => (R)-2,3-Dihydroxy-3-methylbutanoate + NADP+ in the cytosol. Ketol-acid reductoisomerase (2,3-dihydroxy-3-methylbutanoate) (EC 1.1.1.86, 1.1.1.383), encoded by ilvC [BSU28290].
- (R)-2,3-Dihydroxy-3-methylbutanoate => 3-Methyl-2-oxobutanoate + H2O in the cytosol. Dihydroxy-acid dehydratase (2,3-dihydroxy-3-methylbutanoate) (EC 4.2.1.9), encoded by ilvD [BSU21870].
- 3-Methyl-2-oxobutanoate + Acetyl-CoA + H2O => 3-Carboxy-3-hydroxy-4-methylpentanoate + CoA + H+ in the cytosol. 2-isopropylmalate synthase (EC 2.3.3.13), encoded by leuA [BSU28280].
- 3-Carboxy-3-hydroxy-4-methylpentanoate => 2-Isopropylmaleate + H2O in the cytosol. 2-isopropylmalate hydratase (EC 4.2.1.33), encoded by leuC [BSU28260] and leuD [BSU28250].
- 2-Isopropylmaleate + H2O => 3-Carboxy-2-hydroxy-4-methylpentanoate in the cytosol. 3-isopropylmalate dehydratase (EC 4.2.1.33), encoded by leuC [BSU28260] and leuD [BSU28250].
- 3-Carboxy-2-hydroxy-4-methylpentanoate + NAD+ => 3-Carboxy-4-methyl-2-oxopentanoate + H+ + NADH in the cytosol. 3-isopropylmalate dehydrogenase (EC 1.1.1.85), encoded by leuB [BSU28270].
- 3-Carboxy-4-methyl-2-oxopentanoate + H+ => 4-Methyl-2-oxopentanoate + CO2 in the cytosol. 2-Oxo-4-methyl-3-carboxypentanoate decarboxylation (EC 1.1.1.85), no gene assigned.
- 4-Methyl-2-oxopentanoate + L-Glutamate => 2-Oxoglutarate + L-Leucine in the cytosol. Leucine transaminase (EC 2.6.1.42, 2.6.1.6, 2.6.1.67), encoded by ilvK [BSU38550] or ilvE [BSU02390].
- 3-Methyl-2-oxobutanoate + L-Glutamate => 2-Oxoglutarate + L-Valine in the cytosol. Valine transaminase (EC 2.6.1.42, 2.6.1.6), encoded by ilvK [BSU38550] or ilvE [BSU02390].

Genes: ydbM, ldeJ, fadE, ilvD, ilvE, ilvK, leuB, leuA, leuC, leuD, ilvC, ilvA, ilvB, ilvH, alsS